Glycerophospholipid metabolism in Saccharomyces cerevisiae S288C (part 2 of 4)
Subsystem of The Consensus Genome-Scale Metabolic Model of Yeast (hongzhonglu/digital_cell_course), a genome-scale metabolic model of Saccharomyces cerevisiae S288C. It holds 335 reactions and 20 genes.

90. MLCL (2-16:1, 3-16:1, 4-16:1):PC (1-16:0, 2-18:1) acyltransferase, mitochondrial membrane (r_2632), EC 2.3.1.23
   monolysocardiolipin (2-16:1, 3-16:1, 4-16:1) + phosphatidylcholine (1-16:0, 2-18:1) <=> cardiolipin (1-18:1, 2-16:1, 3-16:1, 4-16:1) + 1-acylglycerophosphocholine (16:0)  (mitochondrial membrane)
   Genes: TAZ1 [YPR140W]
   Evidence: PMID 22345606

91. MLCL (2-16:1, 3-16:1, 4-16:1):PC (1-16:1, 2-18:1) acyltransferase, mitochondrial membrane (r_2633), EC 2.3.1.23
   monolysocardiolipin (2-16:1, 3-16:1, 4-16:1) + phosphatidylcholine (1-16:1, 2-18:1) <=> cardiolipin (1-18:1, 2-16:1, 3-16:1, 4-16:1) + 1-acylglycerophosphocholine (16:1)  (mitochondrial membrane)
   Genes: TAZ1 [YPR140W]
   Evidence: PMID 22345606

92. MLCL (2-16:1, 3-16:1, 4-16:1):PC (1-18:0, 2-18:1) acyltransferase, mitochondrial membrane (r_2634), EC 2.3.1.23
   monolysocardiolipin (2-16:1, 3-16:1, 4-16:1) + phosphatidylcholine (1-18:0, 2-18:1) <=> cardiolipin (1-18:1, 2-16:1, 3-16:1, 4-16:1) + 1-acylglycerophosphocholine (18:0)  (mitochondrial membrane)
   Genes: TAZ1 [YPR140W]
   Evidence: PMID 22345606

93. MLCL (1-18:1, 2-16:1, 4-16:1):PC (1-16:0, 2-16:1) acyltransferase, mitochondrial membrane (r_2764), EC 2.3.1.23
   monolysocardiolipin (1-18:1, 2-16:1, 4-16:1) + phosphatidylcholine (1-16:0, 2-16:1) <=> cardiolipin (1-18:1, 2-16:1, 3-16:1, 4-16:1) + 1-acylglycerophosphocholine (16:0)  (mitochondrial membrane)
   Genes: TAZ1 [YPR140W]
   Evidence: PMID 22345606

94. MLCL (1-18:1, 2-16:1, 4-16:1):PC (1-16:1, 2-16:1) acyltransferase, mitochondrial membrane (r_2765), EC 2.3.1.23
   monolysocardiolipin (1-18:1, 2-16:1, 4-16:1) + phosphatidylcholine (1-16:1, 2-16:1) <=> cardiolipin (1-18:1, 2-16:1, 3-16:1, 4-16:1) + 1-acylglycerophosphocholine (16:1)  (mitochondrial membrane)
   Genes: TAZ1 [YPR140W]
   Evidence: PMID 22345606

95. MLCL (1-18:1, 2-16:1, 4-16:1):PC (1-18:0, 2-16:1) acyltransferase, mitochondrial membrane (r_2766), EC 2.3.1.23
   monolysocardiolipin (1-18:1, 2-16:1, 4-16:1) + phosphatidylcholine (1-18:0, 2-16:1) <=> cardiolipin (1-18:1, 2-16:1, 3-16:1, 4-16:1) + 1-acylglycerophosphocholine (18:0)  (mitochondrial membrane)
   Genes: TAZ1 [YPR140W]
   Evidence: PMID 22345606

96. MLCL (1-18:1, 2-16:1, 4-16:1):PC (1-18:1, 2-16:1) acyltransferase, mitochondrial membrane (r_2767), EC 2.3.1.23
   monolysocardiolipin (1-18:1, 2-16:1, 4-16:1) + phosphatidylcholine (1-18:1, 2-16:1) <=> cardiolipin (1-18:1, 2-16:1, 3-16:1, 4-16:1) + 1-acylglycerophosphocholine (18:1)  (mitochondrial membrane)
   Genes: TAZ1 [YPR140W]
   Evidence: PMID 22345606

97. MLCL (2-16:1, 3-18:0, 4-16:1):PC (1-18:1, 2-16:1) acyltransferase, mitochondrial membrane (r_2639), EC 2.3.1.23
   monolysocardiolipin (2-16:1, 3-18:0, 4-16:1) + phosphatidylcholine (1-18:1, 2-16:1) <=> cardiolipin (1-16:1, 2-16:1, 3-18:0, 4-16:1) + 1-acylglycerophosphocholine (18:1)  (mitochondrial membrane)
   Genes: TAZ1 [YPR140W]
   Evidence: PMID 22345606

98. MLCL (2-16:1, 3-18:0, 4-16:1):PC (1-16:0, 2-16:1) acyltransferase, mitochondrial membrane (r_2636), EC 2.3.1.23
   monolysocardiolipin (2-16:1, 3-18:0, 4-16:1) + phosphatidylcholine (1-16:0, 2-16:1) <=> cardiolipin (1-16:1, 2-16:1, 3-18:0, 4-16:1) + 1-acylglycerophosphocholine (16:0)  (mitochondrial membrane)
   Genes: TAZ1 [YPR140W]
   Evidence: PMID 22345606

99. MLCL (2-16:1, 3-18:0, 4-16:1):PC (1-16:1, 2-16:1) acyltransferase, mitochondrial membrane (r_2637), EC 2.3.1.23
   monolysocardiolipin (2-16:1, 3-18:0, 4-16:1) + phosphatidylcholine (1-16:1, 2-16:1) <=> cardiolipin (1-16:1, 2-16:1, 3-18:0, 4-16:1) + 1-acylglycerophosphocholine (16:1)  (mitochondrial membrane)
   Genes: TAZ1 [YPR140W]
   Evidence: PMID 22345606

100. MLCL (2-16:1, 3-18:0, 4-16:1):PC (1-18:0, 2-16:1) acyltransferase, mitochondrial membrane (r_2638), EC 2.3.1.23
   monolysocardiolipin (2-16:1, 3-18:0, 4-16:1) + phosphatidylcholine (1-18:0, 2-16:1) <=> cardiolipin (1-16:1, 2-16:1, 3-18:0, 4-16:1) + 1-acylglycerophosphocholine (18:0)  (mitochondrial membrane)
   Genes: TAZ1 [YPR140W]
   Evidence: PMID 22345606

101. MLCL (2-16:1, 3-18:0, 4-16:1):PC (1-18:0, 2-18:1) acyltransferase, mitochondrial membrane (r_2642), EC 2.3.1.23
   monolysocardiolipin (2-16:1, 3-18:0, 4-16:1) + phosphatidylcholine (1-18:0, 2-18:1) <=> cardiolipin (1-18:1, 2-16:1, 3-18:0, 4-16:1) + 1-acylglycerophosphocholine (18:0)  (mitochondrial membrane)
   Genes: TAZ1 [YPR140W]
   Evidence: PMID 22345606

102. MLCL (2-16:1, 3-18:0, 4-16:1):PC (1-16:0, 2-18:1) acyltransferase, mitochondrial membrane (r_2640), EC 2.3.1.23
   monolysocardiolipin (2-16:1, 3-18:0, 4-16:1) + phosphatidylcholine (1-16:0, 2-18:1) <=> cardiolipin (1-18:1, 2-16:1, 3-18:0, 4-16:1) + 1-acylglycerophosphocholine (16:0)  (mitochondrial membrane)
   Genes: TAZ1 [YPR140W]
   Evidence: PMID 22345606

103. MLCL (2-16:1, 3-18:0, 4-16:1):PC (1-16:1, 2-18:1) acyltransferase, mitochondrial membrane (r_2641), EC 2.3.1.23
   monolysocardiolipin (2-16:1, 3-18:0, 4-16:1) + phosphatidylcholine (1-16:1, 2-18:1) <=> cardiolipin (1-18:1, 2-16:1, 3-18:0, 4-16:1) + 1-acylglycerophosphocholine (16:1)  (mitochondrial membrane)
   Genes: TAZ1 [YPR140W]
   Evidence: PMID 22345606

104. MLCL (2-16:1, 3-18:0, 4-16:1):PC (1-18:1, 2-18:1) acyltransferase, mitochondrial membrane (r_2643), EC 2.3.1.23
   monolysocardiolipin (2-16:1, 3-18:0, 4-16:1) + phosphatidylcholine (1-18:1, 2-18:1) <=> cardiolipin (1-18:1, 2-16:1, 3-18:0, 4-16:1) + 1-acylglycerophosphocholine (18:1)  (mitochondrial membrane)
   Genes: TAZ1 [YPR140W]
   Evidence: PMID 22345606

105. MLCL (2-16:1, 3-18:1, 4-16:1):PC (1-18:1, 2-16:1) acyltransferase, mitochondrial membrane (r_2647), EC 2.3.1.23
   monolysocardiolipin (2-16:1, 3-18:1, 4-16:1) + phosphatidylcholine (1-18:1, 2-16:1) <=> cardiolipin (1-16:1, 2-16:1, 3-18:1, 4-16:1) + 1-acylglycerophosphocholine (18:1)  (mitochondrial membrane)
   Genes: TAZ1 [YPR140W]
   Evidence: PMID 22345606

106. MLCL (2-16:1, 3-18:1, 4-16:1):PC (1-16:0, 2-16:1) acyltransferase, mitochondrial membrane (r_2644), EC 2.3.1.23
   monolysocardiolipin (2-16:1, 3-18:1, 4-16:1) + phosphatidylcholine (1-16:0, 2-16:1) <=> cardiolipin (1-16:1, 2-16:1, 3-18:1, 4-16:1) + 1-acylglycerophosphocholine (16:0)  (mitochondrial membrane)
   Genes: TAZ1 [YPR140W]
   Evidence: PMID 22345606

107. MLCL (2-16:1, 3-18:1, 4-16:1):PC (1-16:1, 2-16:1) acyltransferase, mitochondrial membrane (r_2645), EC 2.3.1.23
   monolysocardiolipin (2-16:1, 3-18:1, 4-16:1) + phosphatidylcholine (1-16:1, 2-16:1) <=> cardiolipin (1-16:1, 2-16:1, 3-18:1, 4-16:1) + 1-acylglycerophosphocholine (16:1)  (mitochondrial membrane)
   Genes: TAZ1 [YPR140W]
   Evidence: PMID 22345606

108. MLCL (2-16:1, 3-18:1, 4-16:1):PC (1-18:0, 2-16:1) acyltransferase, mitochondrial membrane (r_2646), EC 2.3.1.23
   monolysocardiolipin (2-16:1, 3-18:1, 4-16:1) + phosphatidylcholine (1-18:0, 2-16:1) <=> cardiolipin (1-16:1, 2-16:1, 3-18:1, 4-16:1) + 1-acylglycerophosphocholine (18:0)  (mitochondrial membrane)
   Genes: TAZ1 [YPR140W]
   Evidence: PMID 22345606

109. MLCL (1-16:1, 2-16:1, 4-16:1):PC (1-16:0, 2-18:1) acyltransferase, mitochondrial membrane (r_2736), EC 2.3.1.23
   monolysocardiolipin (1-16:1, 2-16:1, 4-16:1) + phosphatidylcholine (1-16:0, 2-18:1) <=> cardiolipin (1-16:1, 2-16:1, 3-18:1, 4-16:1) + 1-acylglycerophosphocholine (16:0)  (mitochondrial membrane)
   Genes: TAZ1 [YPR140W]
   Evidence: PMID 22345606

110. MLCL (1-16:1, 2-16:1, 4-16:1):PC (1-16:1, 2-18:1) acyltransferase, mitochondrial membrane (r_2737), EC 2.3.1.23
   monolysocardiolipin (1-16:1, 2-16:1, 4-16:1) + phosphatidylcholine (1-16:1, 2-18:1) <=> cardiolipin (1-16:1, 2-16:1, 3-18:1, 4-16:1) + 1-acylglycerophosphocholine (16:1)  (mitochondrial membrane)
   Genes: TAZ1 [YPR140W]
   Evidence: PMID 22345606

111. MLCL (1-16:1, 2-16:1, 4-16:1):PC (1-18:0, 2-18:1) acyltransferase, mitochondrial membrane (r_2738), EC 2.3.1.23
   monolysocardiolipin (1-16:1, 2-16:1, 4-16:1) + phosphatidylcholine (1-18:0, 2-18:1) <=> cardiolipin (1-16:1, 2-16:1, 3-18:1, 4-16:1) + 1-acylglycerophosphocholine (18:0)  (mitochondrial membrane)
   Genes: TAZ1 [YPR140W]
   Evidence: PMID 22345606

112. MLCL (1-16:1, 2-16:1, 4-16:1):PC (1-18:1, 2-18:1) acyltransferase, mitochondrial membrane (r_2739), EC 2.3.1.23
   monolysocardiolipin (1-16:1, 2-16:1, 4-16:1) + phosphatidylcholine (1-18:1, 2-18:1) <=> cardiolipin (1-16:1, 2-16:1, 3-18:1, 4-16:1) + 1-acylglycerophosphocholine (18:1)  (mitochondrial membrane)
   Genes: TAZ1 [YPR140W]
   Evidence: PMID 22345606

113. MLCL (2-16:1, 3-18:1, 4-16:1):PC (1-18:1, 2-18:1) acyltransferase, mitochondrial membrane (r_2651), EC 2.3.1.23
   monolysocardiolipin (2-16:1, 3-18:1, 4-16:1) + phosphatidylcholine (1-18:1, 2-18:1) <=> cardiolipin (1-18:1, 2-16:1, 3-18:1, 4-16:1) + 1-acylglycerophosphocholine (18:1)  (mitochondrial membrane)
   Genes: TAZ1 [YPR140W]
   Evidence: PMID 22345606

114. MLCL (2-16:1, 3-18:1, 4-16:1):PC (1-16:0, 2-18:1) acyltransferase, mitochondrial membrane (r_2648), EC 2.3.1.23
   monolysocardiolipin (2-16:1, 3-18:1, 4-16:1) + phosphatidylcholine (1-16:0, 2-18:1) <=> cardiolipin (1-18:1, 2-16:1, 3-18:1, 4-16:1) + 1-acylglycerophosphocholine (16:0)  (mitochondrial membrane)
   Genes: TAZ1 [YPR140W]
   Evidence: PMID 22345606

115. MLCL (2-16:1, 3-18:1, 4-16:1):PC (1-16:1, 2-18:1) acyltransferase, mitochondrial membrane (r_2649), EC 2.3.1.23
   monolysocardiolipin (2-16:1, 3-18:1, 4-16:1) + phosphatidylcholine (1-16:1, 2-18:1) <=> cardiolipin (1-18:1, 2-16:1, 3-18:1, 4-16:1) + 1-acylglycerophosphocholine (16:1)  (mitochondrial membrane)
   Genes: TAZ1 [YPR140W]
   Evidence: PMID 22345606

116. MLCL (2-16:1, 3-18:1, 4-16:1):PC (1-18:0, 2-18:1) acyltransferase, mitochondrial membrane (r_2650), EC 2.3.1.23
   monolysocardiolipin (2-16:1, 3-18:1, 4-16:1) + phosphatidylcholine (1-18:0, 2-18:1) <=> cardiolipin (1-18:1, 2-16:1, 3-18:1, 4-16:1) + 1-acylglycerophosphocholine (18:0)  (mitochondrial membrane)
   Genes: TAZ1 [YPR140W]
   Evidence: PMID 22345606

117. MLCL (1-18:1, 2-16:1, 4-16:1):PC (1-16:0, 2-18:1) acyltransferase, mitochondrial membrane (r_2768), EC 2.3.1.23
   monolysocardiolipin (1-18:1, 2-16:1, 4-16:1) + phosphatidylcholine (1-16:0, 2-18:1) <=> cardiolipin (1-18:1, 2-16:1, 3-18:1, 4-16:1) + 1-acylglycerophosphocholine (16:0)  (mitochondrial membrane)
   Genes: TAZ1 [YPR140W]
   Evidence: PMID 22345606

118. MLCL (1-18:1, 2-16:1, 4-16:1):PC (1-16:1, 2-18:1) acyltransferase, mitochondrial membrane (r_2769), EC 2.3.1.23
   monolysocardiolipin (1-18:1, 2-16:1, 4-16:1) + phosphatidylcholine (1-16:1, 2-18:1) <=> cardiolipin (1-18:1, 2-16:1, 3-18:1, 4-16:1) + 1-acylglycerophosphocholine (16:1)  (mitochondrial membrane)
   Genes: TAZ1 [YPR140W]
   Evidence: PMID 22345606

119. MLCL (1-18:1, 2-16:1, 4-16:1):PC (1-18:0, 2-18:1) acyltransferase, mitochondrial membrane (r_2770), EC 2.3.1.23
   monolysocardiolipin (1-18:1, 2-16:1, 4-16:1) + phosphatidylcholine (1-18:0, 2-18:1) <=> cardiolipin (1-18:1, 2-16:1, 3-18:1, 4-16:1) + 1-acylglycerophosphocholine (18:0)  (mitochondrial membrane)
   Genes: TAZ1 [YPR140W]
   Evidence: PMID 22345606

120. MLCL (1-18:1, 2-16:1, 4-16:1):PC (1-18:1, 2-18:1) acyltransferase, mitochondrial membrane (r_2771), EC 2.3.1.23
   monolysocardiolipin (1-18:1, 2-16:1, 4-16:1) + phosphatidylcholine (1-18:1, 2-18:1) <=> cardiolipin (1-18:1, 2-16:1, 3-18:1, 4-16:1) + 1-acylglycerophosphocholine (18:1)  (mitochondrial membrane)
   Genes: TAZ1 [YPR140W]
   Evidence: PMID 22345606

121. MLCL (2-16:1, 3-16:0, 4-18:1):PC (1-18:1, 2-16:1) acyltransferase, mitochondrial membrane (r_2655), EC 2.3.1.23
   monolysocardiolipin (2-16:1, 3-16:0, 4-18:1) + phosphatidylcholine (1-18:1, 2-16:1) <=> cardiolipin (1-16:1, 2-16:1, 3-16:0, 4-18:1) + 1-acylglycerophosphocholine (18:1)  (mitochondrial membrane)
   Genes: TAZ1 [YPR140W]
   Evidence: PMID 22345606

122. MLCL (2-16:1, 3-16:0, 4-18:1):PC (1-16:0, 2-16:1) acyltransferase, mitochondrial membrane (r_2652), EC 2.3.1.23
   monolysocardiolipin (2-16:1, 3-16:0, 4-18:1) + phosphatidylcholine (1-16:0, 2-16:1) <=> cardiolipin (1-16:1, 2-16:1, 3-16:0, 4-18:1) + 1-acylglycerophosphocholine (16:0)  (mitochondrial membrane)
   Genes: TAZ1 [YPR140W]
   Evidence: PMID 22345606

123. MLCL (2-16:1, 3-16:0, 4-18:1):PC (1-16:1, 2-16:1) acyltransferase, mitochondrial membrane (r_2653), EC 2.3.1.23
   monolysocardiolipin (2-16:1, 3-16:0, 4-18:1) + phosphatidylcholine (1-16:1, 2-16:1) <=> cardiolipin (1-16:1, 2-16:1, 3-16:0, 4-18:1) + 1-acylglycerophosphocholine (16:1)  (mitochondrial membrane)
   Genes: TAZ1 [YPR140W]
   Evidence: PMID 22345606

124. MLCL (2-16:1, 3-16:0, 4-18:1):PC (1-18:0, 2-16:1) acyltransferase, mitochondrial membrane (r_2654), EC 2.3.1.23
   monolysocardiolipin (2-16:1, 3-16:0, 4-18:1) + phosphatidylcholine (1-18:0, 2-16:1) <=> cardiolipin (1-16:1, 2-16:1, 3-16:0, 4-18:1) + 1-acylglycerophosphocholine (18:0)  (mitochondrial membrane)
   Genes: TAZ1 [YPR140W]
   Evidence: PMID 22345606

125. MLCL (2-16:1, 3-16:0, 4-18:1):PC (1-18:0, 2-18:1) acyltransferase, mitochondrial membrane (r_2658), EC 2.3.1.23
   monolysocardiolipin (2-16:1, 3-16:0, 4-18:1) + phosphatidylcholine (1-18:0, 2-18:1) <=> cardiolipin (1-18:1, 2-16:1, 3-16:0, 4-18:1) + 1-acylglycerophosphocholine (18:0)  (mitochondrial membrane)
   Genes: TAZ1 [YPR140W]
   Evidence: PMID 22345606

126. MLCL (2-16:1, 3-16:0, 4-18:1):PC (1-16:0, 2-18:1) acyltransferase, mitochondrial membrane (r_2656), EC 2.3.1.23
   monolysocardiolipin (2-16:1, 3-16:0, 4-18:1) + phosphatidylcholine (1-16:0, 2-18:1) <=> cardiolipin (1-18:1, 2-16:1, 3-16:0, 4-18:1) + 1-acylglycerophosphocholine (16:0)  (mitochondrial membrane)
   Genes: TAZ1 [YPR140W]
   Evidence: PMID 22345606

127. MLCL (2-16:1, 3-16:0, 4-18:1):PC (1-16:1, 2-18:1) acyltransferase, mitochondrial membrane (r_2657), EC 2.3.1.23
   monolysocardiolipin (2-16:1, 3-16:0, 4-18:1) + phosphatidylcholine (1-16:1, 2-18:1) <=> cardiolipin (1-18:1, 2-16:1, 3-16:0, 4-18:1) + 1-acylglycerophosphocholine (16:1)  (mitochondrial membrane)
   Genes: TAZ1 [YPR140W]
   Evidence: PMID 22345606

128. MLCL (2-16:1, 3-16:0, 4-18:1):PC (1-18:1, 2-18:1) acyltransferase, mitochondrial membrane (r_2659), EC 2.3.1.23
   monolysocardiolipin (2-16:1, 3-16:0, 4-18:1) + phosphatidylcholine (1-18:1, 2-18:1) <=> cardiolipin (1-18:1, 2-16:1, 3-16:0, 4-18:1) + 1-acylglycerophosphocholine (18:1)  (mitochondrial membrane)
   Genes: TAZ1 [YPR140W]
   Evidence: PMID 22345606

129. MLCL (2-16:1, 3-16:1, 4-18:1):PC (1-18:1, 2-16:1) acyltransferase, mitochondrial membrane (r_2663), EC 2.3.1.23
   monolysocardiolipin (2-16:1, 3-16:1, 4-18:1) + phosphatidylcholine (1-18:1, 2-16:1) <=> cardiolipin (1-16:1, 2-16:1, 3-16:1, 4-18:1) + 1-acylglycerophosphocholine (18:1)  (mitochondrial membrane)
   Genes: TAZ1 [YPR140W]
   Evidence: PMID 22345606

130. MLCL (2-16:1, 3-16:1, 4-18:1):PC (1-16:0, 2-16:1) acyltransferase, mitochondrial membrane (r_2660), EC 2.3.1.23
   monolysocardiolipin (2-16:1, 3-16:1, 4-18:1) + phosphatidylcholine (1-16:0, 2-16:1) <=> cardiolipin (1-16:1, 2-16:1, 3-16:1, 4-18:1) + 1-acylglycerophosphocholine (16:0)  (mitochondrial membrane)
   Genes: TAZ1 [YPR140W]
   Evidence: PMID 22345606

131. MLCL (2-16:1, 3-16:1, 4-18:1):PC (1-16:1, 2-16:1) acyltransferase, mitochondrial membrane (r_2661), EC 2.3.1.23
   monolysocardiolipin (2-16:1, 3-16:1, 4-18:1) + phosphatidylcholine (1-16:1, 2-16:1) <=> cardiolipin (1-16:1, 2-16:1, 3-16:1, 4-18:1) + 1-acylglycerophosphocholine (16:1)  (mitochondrial membrane)
   Genes: TAZ1 [YPR140W]
   Evidence: PMID 22345606

132. MLCL (2-16:1, 3-16:1, 4-18:1):PC (1-18:0, 2-16:1) acyltransferase, mitochondrial membrane (r_2662), EC 2.3.1.23
   monolysocardiolipin (2-16:1, 3-16:1, 4-18:1) + phosphatidylcholine (1-18:0, 2-16:1) <=> cardiolipin (1-16:1, 2-16:1, 3-16:1, 4-18:1) + 1-acylglycerophosphocholine (18:0)  (mitochondrial membrane)
   Genes: TAZ1 [YPR140W]
   Evidence: PMID 22345606

133. MLCL (1-16:1, 2-16:1, 4-18:1):PC (1-16:0, 2-16:1) acyltransferase, mitochondrial membrane (r_2740), EC 2.3.1.23
   monolysocardiolipin (1-16:1, 2-16:1, 4-18:1) + phosphatidylcholine (1-16:0, 2-16:1) <=> cardiolipin (1-16:1, 2-16:1, 3-16:1, 4-18:1) + 1-acylglycerophosphocholine (16:0)  (mitochondrial membrane)
   Genes: TAZ1 [YPR140W]
   Evidence: PMID 22345606

134. MLCL (1-16:1, 2-16:1, 4-18:1):PC (1-16:1, 2-16:1) acyltransferase, mitochondrial membrane (r_2741), EC 2.3.1.23
   monolysocardiolipin (1-16:1, 2-16:1, 4-18:1) + phosphatidylcholine (1-16:1, 2-16:1) <=> cardiolipin (1-16:1, 2-16:1, 3-16:1, 4-18:1) + 1-acylglycerophosphocholine (16:1)  (mitochondrial membrane)
   Genes: TAZ1 [YPR140W]
   Evidence: PMID 22345606

135. MLCL (1-16:1, 2-16:1, 4-18:1):PC (1-18:0, 2-16:1) acyltransferase, mitochondrial membrane (r_2742), EC 2.3.1.23
   monolysocardiolipin (1-16:1, 2-16:1, 4-18:1) + phosphatidylcholine (1-18:0, 2-16:1) <=> cardiolipin (1-16:1, 2-16:1, 3-16:1, 4-18:1) + 1-acylglycerophosphocholine (18:0)  (mitochondrial membrane)
   Genes: TAZ1 [YPR140W]
   Evidence: PMID 22345606

136. MLCL (1-16:1, 2-16:1, 4-18:1):PC (1-18:1, 2-16:1) acyltransferase, mitochondrial membrane (r_2743), EC 2.3.1.23
   monolysocardiolipin (1-16:1, 2-16:1, 4-18:1) + phosphatidylcholine (1-18:1, 2-16:1) <=> cardiolipin (1-16:1, 2-16:1, 3-16:1, 4-18:1) + 1-acylglycerophosphocholine (18:1)  (mitochondrial membrane)
   Genes: TAZ1 [YPR140W]
   Evidence: PMID 22345606

137. MLCL (2-16:1, 3-16:1, 4-18:1):PC (1-18:1, 2-18:1) acyltransferase, mitochondrial membrane (r_2667), EC 2.3.1.23
   monolysocardiolipin (2-16:1, 3-16:1, 4-18:1) + phosphatidylcholine (1-18:1, 2-18:1) <=> cardiolipin (1-18:1, 2-16:1, 3-16:1, 4-18:1) + 1-acylglycerophosphocholine (18:1)  (mitochondrial membrane)
   Genes: TAZ1 [YPR140W]
   Evidence: PMID 22345606

138. MLCL (2-16:1, 3-16:1, 4-18:1):PC (1-16:0, 2-18:1) acyltransferase, mitochondrial membrane (r_2664), EC 2.3.1.23
   monolysocardiolipin (2-16:1, 3-16:1, 4-18:1) + phosphatidylcholine (1-16:0, 2-18:1) <=> cardiolipin (1-18:1, 2-16:1, 3-16:1, 4-18:1) + 1-acylglycerophosphocholine (16:0)  (mitochondrial membrane)
   Genes: TAZ1 [YPR140W]
   Evidence: PMID 22345606

139. MLCL (2-16:1, 3-16:1, 4-18:1):PC (1-16:1, 2-18:1) acyltransferase, mitochondrial membrane (r_2665), EC 2.3.1.23
   monolysocardiolipin (2-16:1, 3-16:1, 4-18:1) + phosphatidylcholine (1-16:1, 2-18:1) <=> cardiolipin (1-18:1, 2-16:1, 3-16:1, 4-18:1) + 1-acylglycerophosphocholine (16:1)  (mitochondrial membrane)
   Genes: TAZ1 [YPR140W]
   Evidence: PMID 22345606

140. MLCL (2-16:1, 3-16:1, 4-18:1):PC (1-18:0, 2-18:1) acyltransferase, mitochondrial membrane (r_2666), EC 2.3.1.23
   monolysocardiolipin (2-16:1, 3-16:1, 4-18:1) + phosphatidylcholine (1-18:0, 2-18:1) <=> cardiolipin (1-18:1, 2-16:1, 3-16:1, 4-18:1) + 1-acylglycerophosphocholine (18:0)  (mitochondrial membrane)
   Genes: TAZ1 [YPR140W]
   Evidence: PMID 22345606

141. MLCL (1-18:1, 2-16:1, 4-18:1):PC (1-16:0, 2-16:1) acyltransferase, mitochondrial membrane (r_2772), EC 2.3.1.23
   monolysocardiolipin (1-18:1, 2-16:1, 4-18:1) + phosphatidylcholine (1-16:0, 2-16:1) <=> cardiolipin (1-18:1, 2-16:1, 3-16:1, 4-18:1) + 1-acylglycerophosphocholine (16:0)  (mitochondrial membrane)
   Genes: TAZ1 [YPR140W]
   Evidence: PMID 22345606

142. MLCL (1-18:1, 2-16:1, 4-18:1):PC (1-16:1, 2-16:1) acyltransferase, mitochondrial membrane (r_2773), EC 2.3.1.23
   monolysocardiolipin (1-18:1, 2-16:1, 4-18:1) + phosphatidylcholine (1-16:1, 2-16:1) <=> cardiolipin (1-18:1, 2-16:1, 3-16:1, 4-18:1) + 1-acylglycerophosphocholine (16:1)  (mitochondrial membrane)
   Genes: TAZ1 [YPR140W]
   Evidence: PMID 22345606

143. MLCL (1-18:1, 2-16:1, 4-18:1):PC (1-18:0, 2-16:1) acyltransferase, mitochondrial membrane (r_2774), EC 2.3.1.23
   monolysocardiolipin (1-18:1, 2-16:1, 4-18:1) + phosphatidylcholine (1-18:0, 2-16:1) <=> cardiolipin (1-18:1, 2-16:1, 3-16:1, 4-18:1) + 1-acylglycerophosphocholine (18:0)  (mitochondrial membrane)
   Genes: TAZ1 [YPR140W]
   Evidence: PMID 22345606

144. MLCL (1-18:1, 2-16:1, 4-18:1):PC (1-18:1, 2-16:1) acyltransferase, mitochondrial membrane (r_2775), EC 2.3.1.23
   monolysocardiolipin (1-18:1, 2-16:1, 4-18:1) + phosphatidylcholine (1-18:1, 2-16:1) <=> cardiolipin (1-18:1, 2-16:1, 3-16:1, 4-18:1) + 1-acylglycerophosphocholine (18:1)  (mitochondrial membrane)
   Genes: TAZ1 [YPR140W]
   Evidence: PMID 22345606

145. MLCL (2-18:1, 3-16:0, 4-16:1):PC (1-18:1, 2-16:1) acyltransferase, mitochondrial membrane (r_2671), EC 2.3.1.23
   monolysocardiolipin (2-18:1, 3-16:0, 4-16:1) + phosphatidylcholine (1-18:1, 2-16:1) <=> cardiolipin (1-16:1, 2-18:1, 3-16:0, 4-16:1) + 1-acylglycerophosphocholine (18:1)  (mitochondrial membrane)
   Genes: TAZ1 [YPR140W]
   Evidence: PMID 22345606

146. MLCL (2-18:1, 3-16:0, 4-16:1):PC (1-16:0, 2-16:1) acyltransferase, mitochondrial membrane (r_2668), EC 2.3.1.23
   monolysocardiolipin (2-18:1, 3-16:0, 4-16:1) + phosphatidylcholine (1-16:0, 2-16:1) <=> cardiolipin (1-16:1, 2-18:1, 3-16:0, 4-16:1) + 1-acylglycerophosphocholine (16:0)  (mitochondrial membrane)
   Genes: TAZ1 [YPR140W]
   Evidence: PMID 22345606

147. MLCL (2-18:1, 3-16:0, 4-16:1):PC (1-16:1, 2-16:1) acyltransferase, mitochondrial membrane (r_2669), EC 2.3.1.23
   monolysocardiolipin (2-18:1, 3-16:0, 4-16:1) + phosphatidylcholine (1-16:1, 2-16:1) <=> cardiolipin (1-16:1, 2-18:1, 3-16:0, 4-16:1) + 1-acylglycerophosphocholine (16:1)  (mitochondrial membrane)
   Genes: TAZ1 [YPR140W]
   Evidence: PMID 22345606

148. MLCL (2-18:1, 3-16:0, 4-16:1):PC (1-18:0, 2-16:1) acyltransferase, mitochondrial membrane (r_2670), EC 2.3.1.23
   monolysocardiolipin (2-18:1, 3-16:0, 4-16:1) + phosphatidylcholine (1-18:0, 2-16:1) <=> cardiolipin (1-16:1, 2-18:1, 3-16:0, 4-16:1) + 1-acylglycerophosphocholine (18:0)  (mitochondrial membrane)
   Genes: TAZ1 [YPR140W]
   Evidence: PMID 22345606

149. MLCL (2-18:1, 3-16:0, 4-16:1):PC (1-18:0, 2-18:1) acyltransferase, mitochondrial membrane (r_2674), EC 2.3.1.23
   monolysocardiolipin (2-18:1, 3-16:0, 4-16:1) + phosphatidylcholine (1-18:0, 2-18:1) <=> 1-acylglycerophosphocholine (18:0) + cardiolipin (1-18:1, 2-18:1, 3-16:0, 4-16:1)  (mitochondrial membrane)
   Genes: TAZ1 [YPR140W]
   Evidence: PMID 22345606

150. MLCL (2-18:1, 3-16:1, 4-16:1):PC (1-18:0, 2-16:1) acyltransferase, mitochondrial membrane (r_2678), EC 2.3.1.23
   monolysocardiolipin (2-18:1, 3-16:1, 4-16:1) + phosphatidylcholine (1-18:0, 2-16:1) <=> cardiolipin (1-16:1, 2-18:1, 3-16:1, 4-16:1) + 1-acylglycerophosphocholine (18:0)  (mitochondrial membrane)
   Genes: TAZ1 [YPR140W]
   Evidence: PMID 22345606

151. MLCL (2-18:1, 3-16:1, 4-16:1):PC (1-16:0, 2-16:1) acyltransferase, mitochondrial membrane (r_2676), EC 2.3.1.23
   monolysocardiolipin (2-18:1, 3-16:1, 4-16:1) + phosphatidylcholine (1-16:0, 2-16:1) <=> cardiolipin (1-16:1, 2-18:1, 3-16:1, 4-16:1) + 1-acylglycerophosphocholine (16:0)  (mitochondrial membrane)
   Genes: TAZ1 [YPR140W]
   Evidence: PMID 22345606

152. MLCL (2-18:1, 3-16:1, 4-16:1):PC (1-16:1, 2-16:1) acyltransferase, mitochondrial membrane (r_2677), EC 2.3.1.23
   monolysocardiolipin (2-18:1, 3-16:1, 4-16:1) + phosphatidylcholine (1-16:1, 2-16:1) <=> cardiolipin (1-16:1, 2-18:1, 3-16:1, 4-16:1) + 1-acylglycerophosphocholine (16:1)  (mitochondrial membrane)
   Genes: TAZ1 [YPR140W]
   Evidence: PMID 22345606

153. MLCL (2-18:1, 3-16:1, 4-16:1):PC (1-18:1, 2-16:1) acyltransferase, mitochondrial membrane (r_2679), EC 2.3.1.23
   monolysocardiolipin (2-18:1, 3-16:1, 4-16:1) + phosphatidylcholine (1-18:1, 2-16:1) <=> cardiolipin (1-16:1, 2-18:1, 3-16:1, 4-16:1) + 1-acylglycerophosphocholine (18:1)  (mitochondrial membrane)
   Genes: TAZ1 [YPR140W]
   Evidence: PMID 22345606

154. MLCL (1-16:1, 2-18:1, 4-16:1):PC (1-16:0, 2-16:1) acyltransferase, mitochondrial membrane (r_2796), EC 2.3.1.23
   monolysocardiolipin (1-16:1, 2-18:1, 4-16:1) + phosphatidylcholine (1-16:0, 2-16:1) <=> cardiolipin (1-16:1, 2-18:1, 3-16:1, 4-16:1) + 1-acylglycerophosphocholine (16:0)  (mitochondrial membrane)
   Genes: TAZ1 [YPR140W]
   Evidence: PMID 22345606

155. MLCL (1-16:1, 2-18:1, 4-16:1):PC (1-16:1, 2-16:1) acyltransferase, mitochondrial membrane (r_2797), EC 2.3.1.23
   monolysocardiolipin (1-16:1, 2-18:1, 4-16:1) + phosphatidylcholine (1-16:1, 2-16:1) <=> cardiolipin (1-16:1, 2-18:1, 3-16:1, 4-16:1) + 1-acylglycerophosphocholine (16:1)  (mitochondrial membrane)
   Genes: TAZ1 [YPR140W]
   Evidence: PMID 22345606

156. MLCL (1-16:1, 2-18:1, 4-16:1):PC (1-18:0, 2-16:1) acyltransferase, mitochondrial membrane (r_2798), EC 2.3.1.23
   monolysocardiolipin (1-16:1, 2-18:1, 4-16:1) + phosphatidylcholine (1-18:0, 2-16:1) <=> cardiolipin (1-16:1, 2-18:1, 3-16:1, 4-16:1) + 1-acylglycerophosphocholine (18:0)  (mitochondrial membrane)
   Genes: TAZ1 [YPR140W]
   Evidence: PMID 22345606

157. MLCL (1-16:1, 2-18:1, 4-16:1):PC (1-18:1, 2-16:1) acyltransferase, mitochondrial membrane (r_2799), EC 2.3.1.23
   monolysocardiolipin (1-16:1, 2-18:1, 4-16:1) + phosphatidylcholine (1-18:1, 2-16:1) <=> cardiolipin (1-16:1, 2-18:1, 3-16:1, 4-16:1) + 1-acylglycerophosphocholine (18:1)  (mitochondrial membrane)
   Genes: TAZ1 [YPR140W]
   Evidence: PMID 22345606

158. MLCL (2-18:1, 3-16:0, 4-16:1):PC (1-18:1, 2-18:1) acyltransferase, mitochondrial membrane (r_2675), EC 2.3.1.23
   monolysocardiolipin (2-18:1, 3-16:0, 4-16:1) + phosphatidylcholine (1-18:1, 2-18:1) <=> 1-acylglycerophosphocholine (18:1) + cardiolipin (1-18:1, 2-18:1, 3-16:0, 4-16:1)  (mitochondrial membrane)
   Genes: TAZ1 [YPR140W]
   Evidence: PMID 22345606

159. MLCL (2-18:1, 3-16:1, 4-16:1):PC (1-18:1, 2-18:1) acyltransferase, mitochondrial membrane (r_2683), EC 2.3.1.23
   monolysocardiolipin (2-18:1, 3-16:1, 4-16:1) + phosphatidylcholine (1-18:1, 2-18:1) <=> 1-acylglycerophosphocholine (18:1) + cardiolipin (1-18:1, 2-18:1, 3-16:1, 4-16:1)  (mitochondrial membrane)
   Genes: TAZ1 [YPR140W]
   Evidence: PMID 22345606

160. MLCL (2-18:1, 3-18:0, 4-16:1):PC (1-18:1, 2-16:1) acyltransferase, mitochondrial membrane (r_2687), EC 2.3.1.23
   monolysocardiolipin (2-18:1, 3-18:0, 4-16:1) + phosphatidylcholine (1-18:1, 2-16:1) <=> cardiolipin (1-16:1, 2-18:1, 3-18:0, 4-16:1) + 1-acylglycerophosphocholine (18:1)  (mitochondrial membrane)
   Genes: TAZ1 [YPR140W]
   Evidence: PMID 22345606

161. MLCL (2-18:1, 3-18:0, 4-16:1):PC (1-16:0, 2-16:1) acyltransferase, mitochondrial membrane (r_2684), EC 2.3.1.23
   monolysocardiolipin (2-18:1, 3-18:0, 4-16:1) + phosphatidylcholine (1-16:0, 2-16:1) <=> cardiolipin (1-16:1, 2-18:1, 3-18:0, 4-16:1) + 1-acylglycerophosphocholine (16:0)  (mitochondrial membrane)
   Genes: TAZ1 [YPR140W]
   Evidence: PMID 22345606

162. MLCL (2-18:1, 3-18:0, 4-16:1):PC (1-16:1, 2-16:1) acyltransferase, mitochondrial membrane (r_2685), EC 2.3.1.23
   monolysocardiolipin (2-18:1, 3-18:0, 4-16:1) + phosphatidylcholine (1-16:1, 2-16:1) <=> cardiolipin (1-16:1, 2-18:1, 3-18:0, 4-16:1) + 1-acylglycerophosphocholine (16:1)  (mitochondrial membrane)
   Genes: TAZ1 [YPR140W]
   Evidence: PMID 22345606

163. MLCL (2-18:1, 3-18:0, 4-16:1):PC (1-18:0, 2-16:1) acyltransferase, mitochondrial membrane (r_2686), EC 2.3.1.23
   monolysocardiolipin (2-18:1, 3-18:0, 4-16:1) + phosphatidylcholine (1-18:0, 2-16:1) <=> cardiolipin (1-16:1, 2-18:1, 3-18:0, 4-16:1) + 1-acylglycerophosphocholine (18:0)  (mitochondrial membrane)
   Genes: TAZ1 [YPR140W]
   Evidence: PMID 22345606

164. MLCL (2-18:1, 3-16:1, 4-16:1):PC (1-18:0, 2-18:1) acyltransferase, mitochondrial membrane (r_2682), EC 2.3.1.23
   monolysocardiolipin (2-18:1, 3-16:1, 4-16:1) + phosphatidylcholine (1-18:0, 2-18:1) <=> 1-acylglycerophosphocholine (18:0) + cardiolipin (1-18:1, 2-18:1, 3-16:1, 4-16:1)  (mitochondrial membrane)
   Genes: TAZ1 [YPR140W]
   Evidence: PMID 22345606

165. MLCL (2-18:1, 3-18:0, 4-16:1):PC (1-18:0, 2-18:1) acyltransferase, mitochondrial membrane (r_2690), EC 2.3.1.23
   monolysocardiolipin (2-18:1, 3-18:0, 4-16:1) + phosphatidylcholine (1-18:0, 2-18:1) <=> 1-acylglycerophosphocholine (18:0) + cardiolipin (1-18:1, 2-18:1, 3-18:0, 4-16:1)  (mitochondrial membrane)
   Genes: TAZ1 [YPR140W]
   Evidence: PMID 22345606

166. MLCL (2-18:1, 3-18:1, 4-16:1):PC (1-18:0, 2-16:1) acyltransferase, mitochondrial membrane (r_2694), EC 2.3.1.23
   monolysocardiolipin (2-18:1, 3-18:1, 4-16:1) + phosphatidylcholine (1-18:0, 2-16:1) <=> cardiolipin (1-16:1, 2-18:1, 3-18:1, 4-16:1) + 1-acylglycerophosphocholine (18:0)  (mitochondrial membrane)
   Genes: TAZ1 [YPR140W]
   Evidence: PMID 22345606

167. MLCL (2-18:1, 3-18:1, 4-16:1):PC (1-16:0, 2-16:1) acyltransferase, mitochondrial membrane (r_2692), EC 2.3.1.23
   monolysocardiolipin (2-18:1, 3-18:1, 4-16:1) + phosphatidylcholine (1-16:0, 2-16:1) <=> cardiolipin (1-16:1, 2-18:1, 3-18:1, 4-16:1) + 1-acylglycerophosphocholine (16:0)  (mitochondrial membrane)
   Genes: TAZ1 [YPR140W]
   Evidence: PMID 22345606